A KEGG organism pathway
Organism: Xanthomonas sp. CFBP 8443 (Prokaryotes > Bacteria > other Gammaproteobacteria > Xanthomonas)
Genes are placed on KEGG's reference pathway by orthology. The organism may not use every step.
Only part of this genome's gene assignments is listed here.

Genes:
  NUG20_15930: phospholipase C, phosphocholine-specific [K01114; EC 3.1.4.3]
  ribA (NUG20_18960): GTP cyclohydrolase II [K01497; EC 3.5.4.25]
  trpE (NUG20_02460): anthranilate synthase component I [K01657; EC 4.1.3.27]
  secE (NUG20_05365): preprotein translocase subunit SecE [K03073]
  secG (NUG20_08195): preprotein translocase subunit SecG [K03075]
  secY (NUG20_05530): preprotein translocase subunit SecY [K03076]
  ftsY (NUG20_08395): fused signal recognition particle receptor [K03110]
  yajC (NUG20_08615): preprotein translocase subunit YajC [K03210]
  yidC (NUG20_21830): YidC/Oxa1 family membrane protein insertase [K03217]
  trbL (NUG20_20335): type IV secretion system protein TrbL [K07344]
  crp (NUG20_02555): CRP/FNR family transcriptional regulator, cyclic AMP receptor protein [K10914]
  ribD (NUG20_04455): diaminohydroxyphosphoribosylaminopyrimidine deaminase / 5-amino-6-(5-phosphoribosylamino)uracil reductase [K11752; EC 3.5.4.26, 1.1.1.193]
  trbB (NUG20_20365): type IV secretion system protein TrbB [K20527; EC 7.4.2.8]
  trbG (NUG20_20325): type IV secretion system protein TrbG [K20532]

This pathway is Quorum sensing - Xanthomonas sp. CFBP 8443.
KEGG pathway xaf02024
Class: Cellular Processes > Cellular community - prokaryotes

Quorum sensing (QS) is a regulatory system that allows bacteria to share information about cell density and adjust gene expression accordingly. All QS bacteria produce and release chemical signal molecules called autoinducers (AIs) that increase in concentration as a function of cell density. The most commonly studied AIs belong to one of the following three categories: acylated homoserine lactones, also referred to as AI-1, used by Gram-negative bacteria; peptide signals, used by Gram-positive bacteria; and AI-2, used by both Gram-negative and Gram-positive bacteria. QS can be divided into at least 4 steps: production of AIs by the bacterial cell; release of AIs, either actively or passively, into the surrounding environment; recognition of AIs by specific receptors; and leading to changes in gene regulation once they exceed a threshold concentration. The processes controlled by QS include virulence, competence, conjugation, antibiotic production, motility, sporulation, and biofilm formation.
